One subsystem of Rectum.out.p_ctg.gfa.seq.fa.len.circular.fa.121 (ParkinsonLab/ChickenGIT_modeling), a genome-scale metabolic model of an organism or community that the file does not name: 10 reactions and 1 gene.

reaction | equation | compartment | EC | gene rule | PMID
Butanoate:CoA ligase (AMP-forming) | ATP + CoA + Butyrate → PPi + H+ + AMP + Butyryl-CoA | cytosol | 6.2.1.3 | - | -
(3R)-3-Hydroxyacyl-CoA:NADP+ oxidoreductase | NADP + (R)-3-Hydroxyacyl-CoA ⇌ H+ + NADPH + 3-Oxoacyl-CoA | cytosol | 1.1.1.36 | Rectum_out_p_ctg_gfa_seq_fa_len_circular_613912_613181 | -
3_Hydroxybutyryl_CoA_reductase | NAD + M_3_Hydroxybutyryl_CoA ⇌ 2 H+ + NADH + Acetoacetyl-CoA | cytosol | 1.1.1.36 | Rectum_out_p_ctg_gfa_seq_fa_len_circular_613912_613181 | -
(R)-3-Hydroxybutanoyl-CoA:NADP+ oxidoreductase | H+ + NADPH + Acetoacetyl-CoA → NADP + (R)-3-Hydroxybutanoyl-CoA | cytosol | 1.1.1.36 | Rectum_out_p_ctg_gfa_seq_fa_len_circular_613912_613181 | -
(S)-3-Hydroxybutanoyl-CoA:NADP+ oxidoreductase | 2 H+ + NADPH + Acetoacetyl-CoA → NADP + 3-Hydroxybutanoyl-CoA | cytosol | 1.1.1.36 | Rectum_out_p_ctg_gfa_seq_fa_len_circular_613912_613181 | -
(3R)-3-Hydroxyacyl-CoA:NADP+ oxidoreductase | H+ + NADPH + 3-Oxodecanoyl-CoA ⇌ NADP + (R)-Hydroxydecanoyl-CoA | cytosol | 1.1.1.36 | Rectum_out_p_ctg_gfa_seq_fa_len_circular_613912_613181 | -
(R)-Hydroxyacyl-CoA:NADP oxidoreductase | H+ + NADPH + 3-Oxododecanoyl-CoA ⇌ NADP + (R)-3-Hydroxydodecanoyl-CoA | cytosol | 1.1.1.36 | Rectum_out_p_ctg_gfa_seq_fa_len_circular_613912_613181 | -
(3R)-3-Hydroxyacyl-CoA:NADP+ oxidoreductase | H+ + NADPH + 3-Oxotetradecanoyl-CoA ⇌ NADP + (R)-3-hydroxytetradecanoyl-coa | cytosol | 1.1.1.36 | Rectum_out_p_ctg_gfa_seq_fa_len_circular_613912_613181 | -
(3R)-3-Hydroxyacyl-CoA:NADP+ oxidoreductase | H+ + NADPH + 3-Oxohexanoyl-CoA ⇌ NADP + (R)-Hydroxyhexanoyl-CoA | cytosol | 1.1.1.36 | Rectum_out_p_ctg_gfa_seq_fa_len_circular_613912_613181 | -
(3R)-3-Hydroxyacyl-CoA:NADP+ oxidoreductase | H+ + NADPH + 3-Oxooctanoyl-CoA ⇌ NADP + (R)-Hydroxyoctanoyl-CoA | cytosol | 1.1.1.36 | Rectum_out_p_ctg_gfa_seq_fa_len_circular_613912_613181 | -

Subsystem: 4-oxopentanoate degradation